One subsystem of MAGs_co_7478 (ParkinsonLab/ChickenGIT_modeling), a genome-scale metabolic model of an organism or community that the file does not name: 15 reactions and 1 gene.

1. Adenosine 5'-monophosphate phosphohydrolase, EC 3.1.3.5
   H2O + AMP => Phosphate + Adenosine  (cytosol)
   Genes: MAGs_co_7478_fna89_1944_2693
   KEGG R00183; MetaNetX MNXR102037

2. Cytidine-5'-monophosphate phosphohydrolase, EC 3.1.3.5
   H2O + CMP => Phosphate + Cytidine  (cytosol)
   Genes: MAGs_co_7478_fna89_1944_2693
   KEGG R00511; MetaNetX MNXR102034

3. Uridine 5'-monophosphate phosphohydrolase, EC 3.1.3.5
   H2O + UMP => Phosphate + Uridine  (cytosol)
   Genes: MAGs_co_7478_fna89_1944_2693
   KEGG R00963; MetaNetX MNXR102032

4. Inosine 5'-monophosphate phosphohydrolase, EC 3.1.3.5
   H2O + IMP => Phosphate + Inosine  (cytosol)
   Genes: MAGs_co_7478_fna89_1944_2693
   KEGG R01126; MetaNetX MNXR102030

5. Guanosine 5'-monophosphate phosphohydrolase, EC 3.1.3.5
   H2O + GMP => Phosphate + Guanosine  (cytosol)
   Genes: MAGs_co_7478_fna89_1944_2693
   KEGG R01227; MetaNetX MNXR100381

6. Thymidylate 5'-phosphohydrolase, EC 3.1.3.5
   H2O + dTMP => Phosphate + Thymidine  (cytosol)
   Genes: MAGs_co_7478_fna89_1944_2693
   KEGG R01569; MetaNetX MNXR102035

7. 2'-Deoxycytidine 5'-monophosphate phosphohydrolase, EC 3.1.3.5
   H2O + dCMP => Phosphate + Deoxycytidine  (cytosol)
   Genes: MAGs_co_7478_fna89_1944_2693
   KEGG R01664; MetaNetX MNXR102033

8. 2'-Deoxyguanosine 5'-monophosphate phosphohydrolase, EC 3.1.3.5
   H2O + dGMP => Phosphate + Deoxyguanosine  (cytosol)
   Genes: MAGs_co_7478_fna89_1944_2693
   KEGG R01968; MetaNetX MNXR102038

9. 2'-Deoxyadenosine 5'-monophosphate phosphohydrolase, EC 3.1.3.5
   H2O + dAMP => Phosphate + Deoxyadenosine  (cytosol)
   Genes: MAGs_co_7478_fna89_1944_2693
   KEGG R02088; MetaNetX MNXR102036

10. 2'-Deoxyuridine 5'-monophosphate phosphohydrolase, EC 3.1.3.5
   H2O + dUMP => Phosphate + Deoxyuridine  (cytosol)
   Genes: MAGs_co_7478_fna89_1944_2693
   KEGG R02102; MetaNetX MNXR102028

11. Nicotinamide ribonucleotide phosphohydrolase, EC 3.1.3.5
   H2O + Nicotinamide ribonucleotide => Phosphate + N-Ribosylnicotinamide  (cytosol)
   Genes: MAGs_co_7478_fna89_1944_2693
   KEGG R02323; MetaNetX MNXR101970

12. Xanthosine 5'-phosphate phosphohydrolase, EC 3.1.3.5
   H2O + XMP => Phosphate + Xanthosine  (cytosol)
   Genes: MAGs_co_7478_fna89_1944_2693
   KEGG R02719; MetaNetX MNXR102029

13. Nicotinate D-ribonucleotide phosphohydrolase, EC 3.1.3.5
   H2O + Nicotinate ribonucleotide => Phosphate + Nicotinate D-ribonucleoside  (cytosol)
   Genes: MAGs_co_7478_fna89_1944_2693
   KEGG R03346; MetaNetX MNXR102027

14. 5'-ribonucleotide phosphohydrolase, EC 3.1.3.5
   H2O + 5'-Ribonucleotide => Phosphate + H+ + Ribonucleoside  (cytosol)
   Genes: MAGs_co_7478_fna89_1944_2693
   KEGG R07297; MetaNetX MNXR110972

15. 5'-nucleotidase (dIMP), EC 3.1.3.5
   H2O + dIMP => Phosphate + Deoxyinosine  (cytosol)
   Genes: MAGs_co_7478_fna89_1944_2693

Subsystem: tunicamycin biosynthesis